formate to nitrite electron transfer in an organism or community that the file does not name
Subsystem of BF (cumbof/muODE), a genome-scale metabolic model of an organism or community that the file does not name. It holds 3 reactions and 1 gene.

reaction | equation | compartment | EC | gene rule | PMID
rxn03978_c0: ammonia:ferricytochrome-c oxidoreductase | 8 H+ + 6 Cytochrome c2+ + Nitrite => 2 H2O + NH3 + 6 Cytochrome c3+ | cytosol | 1.7.2.2 | CR626927_1_345 | -
rxn13734_c0: Nitrite Reductase | 2 H+ [cytosol] + Nitrite [cytosol] + 3 methymenaquinol 7 [extracellular space] => 2 H2O [cytosol] + NH3 [cytosol] + 3 methylmenaquinone 7 [extracellular space] | several | 1.7.2.2 | CR626927_1_345 | -
rxn13735_c0: Nitrite Reductase | 2 H+ [cytosol] + Nitrite [cytosol] + 3 mql7 [extracellular space] => 2 H2O [cytosol] + NH3 [cytosol] + 3 Menaquinone 7 [extracellular space] | several | 1.7.2.2 | CR626927_1_345 | -